One subsystem of Model Exported from COBRA Toolbox (emilpaulitz/PCM), a genome-scale metabolic model of Arabidopsis thaliana: 8 reactions and 24 genes.

1. 2-phospho-D-glycerate hydro-lyase (phosphoenolpyruvate-forming), EC 4.2.1.11
   2-Phosphoglycerate <=> H2O, water + Phosphoenolpyruvate  (chloroplast)
   Genes: LOC102602244 or lcl_NW_006238987.1_prot_XP_006345074.1_8775
   Rhea 10164, 10165; KEGG R00658; MetaNetX MNXR97932

2. D-Fructose-1,6-bisphosphate 1-phosphohydrolase, EC 3.1.3.11
   H2O, water + Fructose 1,6-bisphosphate => Orthophosphate + 2 H+, proton + D-Fructose 6-phosphate  (chloroplast)
   Genes: LOC102577434 or LOC102590778 or lcl_NW_006239032.1_prot_XP_006349477.1_14246 or lcl_NW_006239346.1_prot_NP_001274840.1_31301
   Rhea 11064, 11065; KEGG R00762; MetaNetX MNXR147046

3. ATP:D-fructose-6-phosphate 1-phosphotransferase, EC 2.7.1.11
   Adenosine 5-triphosphate + H+, proton + D-Fructose 6-phosphate => Adenosine 5-diphosphate + Fructose 1,6-bisphosphate  (chloroplast)
   Genes: LOC102586088 or lcl_NW_006239010.1_prot_XP_006346747.1_10892
   Rhea 16109, 16110; KEGG R00756; MetaNetX MNXR145952

4. ATP:3-phospho-D-glycerate 1-phosphotransferase, EC 2.7.2.3
   Adenosine 5-triphosphate + 3-Phosphoglycerate <=> Adenosine 5-diphosphate + 3-Phospho-D-glyceroyl phosphate  (chloroplast)
   Genes: LOC102605730 or lcl_NW_006239000.1_prot_NP_001275227.1_9945 or lcl_NW_006239000.1_prot_NP_001275451.1_9946
   Rhea 14801, 14802; KEGG R01512; MetaNetX MNXR191159

5. Pyr kinase, EC 2.7.1.40
   Adenosine 5-diphosphate + Phosphoenolpyruvate + H+, proton => Adenosine 5-triphosphate + Pyruvate  (chloroplast)
   Genes: (PKp3 and lcl_NW_006239308.1_prot_XP_006362155.1_30147) or (lcl_NW_006239308.1_prot_XP_006362155.1_30147 and lcl_NW_006239577.1_prot_XP_006366641.1_35786)
   Rhea 18157, 18158; KEGG R00200; MetaNetX MNXR103371

6. ATP:pyruvate,water phosphotransferase, EC 2.7.9.2
   H2O, water + Adenosine 5-triphosphate + Pyruvate => Orthophosphate + Adenosine 5-monophosphate + Phosphoenolpyruvate + 2 H+, proton  (chloroplast)
   Genes: GRMZM2G412611_T01.CDS
   Rhea 11364, 11365; KEGG R00199; MetaNetX MNXR103140
   Note: Evidence and GPR from Uniprot or BRENDA

7. D-fructose-1,6-bisphosphate D-glyceraldehyde-3-phosphate-lyase (glycerone-phosphate-forming), EC 4.1.2.13
   Fructose 1,6-bisphosphate <=> 4 H+, proton + Dihydroxyacetone phosphate + Glyceraldehyde 3-phosphate  (chloroplast)
   Genes: LOC102577738 or LOC102606020 or lcl_NW_006238946.1_prot_XP_006340703.1_3433 or lcl_NW_006238978.1_prot_NP_001274808.1_7678 or lcl_NW_006239251.1_prot_XP_015170415.1_28232 or lcl_NW_006239302.1_prot_NP_001274972.1_29933
   Rhea 14729, 14730; KEGG R01068; MetaNetX MNXR153519

8. D-glyceraldehyde-3-phosphate aldose-ketose-isomerase, EC 5.3.1.1
   Glyceraldehyde 3-phosphate <=> Dihydroxyacetone phosphate  (chloroplast)
   Genes: LOC102583463 or LOC102601486 or lcl_NW_006239669.1_prot_XP_006367334.1_36688
   Rhea 18585, 18586; KEGG R01015; MetaNetX MNXR146574

Subsystem: MetaCyc:glycolysis II (from fructose 6-phosphate)